Phosphatidylethanolamine Biosynthesis PE(18:4(6Z,9Z,12Z,15Z)/18:2(9Z,12Z)) (SMP0166890, PW168559)

Organism: Rattus norvegicus
Category: Metabolite Pathway / Metabolic
Propagated by homology from SMP0015382

Description
Phosphatidylethanolamines (PE) are a class of phospholipids that incorporate a phosphoric acid headgroup into a diacylglycerol backbone. They are the second most abundant phospholipid in eukaryotic cell membranes, and contrary to phosphatidylcholine, it is concentrated with phosphatidylserine in the cell membrane's inner leaflet. In Homo sapiens, there exist two phosphatidylethanolamine biosynthesis pathways. In the visualization, all enzymes that are dark green in colour are membrane-localized. The first pathway synthesizes phosphatidylethanolamine from ethanolamine via the Kennedy pathway. First, the cytosol-localized enzyme choline/ethanolamine kinase catalyzes the conversion of choline into phosphocholine. Second, choline-phosphate cytidylyltransferase, localized to the endoplasmic reticulum membrane, catalyzes the conversion of phosphocholine to CDP-choline. Last, choline/ethanolaminephosphotransferase catalyzes phosphatidylcholine biosynthesis from CDP-choline. It requires either magnesium or manganese ions as cofactors. Phosphatidylethanolamine is also synthesized from phosphatidylserine at the mitochondrial inner membrane by phosphatidylserine decarboxylase. Phosphatidylserine, itself, is synthesized using a base-exchange reaction with phosphatidylcholine. This reaction is catalyzed by phosphatidylserine synthase which is located in the endoplasmic reticulum membrane.

Reactions among these elements
1. Ethanolamine + Adenosine triphosphate => O-Phosphoethanolamine + Adenosine diphosphate + Hydrogen Ion; catalyst: Choline/ethanolamine kinase (Chka)
2. CDP-ethanolamine + DG(18:4(6Z,9Z,12Z,15Z)/18:2(9Z,12Z)/0:0) => Cytidine monophosphate + PE(18:4(6Z,9Z,12Z,15Z)/18:2(9Z,12Z)); catalyst: Choline/ethanolaminephosphotransferase
3. PC(18:4(6Z,9Z,12Z,15Z)/18:2(9Z,12Z)) + L-Serine => Choline + PS(18:4(6Z,9Z,12Z,15Z)/18:2(9Z,12Z)); catalyst: Phosphatidylserine synthase
4. PS(18:4(6Z,9Z,12Z,15Z)/18:2(9Z,12Z)) => PE(18:4(6Z,9Z,12Z,15Z)/18:2(9Z,12Z)) + Carbon dioxide; catalyst: Phosphatidylserine decarboxylase

Proteins
Choline/ethanolamine kinase; Choline-phosphate cytidylyltransferase B; PhosphatidylSerine SYnthase; Choline/EthanolaminePhosphoTransferase

Genes in the diagram
Etnk2, Pcyt1b, Ptdss1, Pisd, Selenoi

Metabolites
Adenosine diphosphate; Adenosine triphosphate; Carbon dioxide; CDP-ethanolamine; Choline; Cytidine monophosphate; Cytidine triphosphate; DG(18:4(6Z,9Z,12Z,15Z)/18:2(9Z,12Z)/0:0); Ethanolamine; Hydrogen Ion; L-Serine; O-Phosphoethanolamine; PC(18:4(6Z,9Z,12Z,15Z)/18:2(9Z,12Z)); PE(18:4(6Z,9Z,12Z,15Z)/18:2(9Z,12Z)); Phosphatidylcholine; PS(18:4(6Z,9Z,12Z,15Z)/18:2(9Z,12Z)); Pyrophosphate

References
PMID 15057822, PMID 15632090, PMID 22673903